Phosphonate and phosphinate metabolism in Streptococcus mutans serotype c (strain ATCC 700610 / UA159)
Subsystem of Path2Models BMID000000141469, a genome-scale metabolic model of Streptococcus mutans serotype c (strain ATCC 700610 / UA159). It holds 2 reactions and 2 genes.
The model assigns no subsystems; reactions are grouped by the KEGG pathway of their KEGG reaction, so a group may be only a fragment of its pathway. Arrows are two-way because the pipeline did not curate directions.

- H2O + hydrogen phosphonatoacetate(2-) ⇌ H(+) + acetate + phosphate in the intracellular. Phosphonoacetate phosphonohydrolase (EC 3.11.1.2), encoded by SMU_1180. KEGG R00318.
- H(+) + CoA + N-acetyl demethylphosphinothricin ⇌ acetyl-CoA(4-) + demethyl-phosphinothricin in the intracellular. acetyl-CoA:demethylphosphinothricin N-acetyltransferase (EC 2.3.1.-), encoded by SMU_1072c. KEGG R08871.

Genes: SMU_1180, SMU_1072c